# Cardiolipin Biosynthesis CL(18:0/18:2(9Z,12Z)/20:5(5Z,8Z,11Z,14Z,17Z)/18:1(9Z)) (SMP0650184)

Organism: Rattus norvegicus
Category: Metabolite Pathway / Metabolic

## Description
Cardiolipin (CL) is an important component of the inner mitochondrial membrane where it constitutes about 20% of the total lipid composition. It is essential for the optimal function of numerous enzymes that are involved in mitochondrial energy metabolism (Wikipedia). Cardiolipin biosynthesis occurs mainly in the mitochondria, but there also exists an alternative synthesis route for CDP-diacylglycerol that takes place in the endoplasmic reticulum. This second route may supplement this pathway. All membrane-localized enzymes are coloured dark green in the image. First, dihydroxyacetone phosphate (or glycerone phosphate) from glycolysis is used by the cytosolic enzyme glycerol-3-phosphate dehydrogenase [NAD(+)] to synthesize sn-glycerol 3-phosphate. Second, the mitochondrial outer membrane enzyme glycerol-3-phosphate acyltransferase esterifies an acyl-group to the sn-1 position of sn-glycerol 3-phosphate to form 1-acyl-sn-glycerol 3-phosphate (lysophosphatidic acid or LPA). Third, the enzyme 1-acyl-sn-glycerol-3-phosphate acyltransferase converts LPA into phosphatidic acid (PA or 1,2-diacyl-sn-glycerol 3-phosphate) by esterifying an acyl-group to the sn-2 position of the glycerol backbone. PA is then transferred to the inner mitochondrial membrane to continue cardiolipin synthesis. Fourth, magnesium-dependent phosphatidate cytidylyltransferase catalyzes the conversion of PA into CDP-diacylglycerol. Fifth, CDP-diacylglycerol--glycerol-3-phosphate 3-phosphatidyltransferase synthesizes phosphatidylglycerophosphate (PGP). Sixth, phosphatidylglycerophosphatase and protein-tyrosine phosphatase dephosphorylates PGP to form phosphatidylglycerol (PG). Last, cardiolipin synthase catalyzes the synthesis of cardiolipin by transferring a phosphatidyl group from a second CDP-diacylglycerol to PG. It requires a divalent metal cation cofactor.